One subsystem of 1710.44 (emmamglass/ProbioticsAndWomensHealth), a genome-scale metabolic model of Cellulosimicrobium cellulans: 4 reactions and 9 genes.
The model file names no subsystems; reactions are grouped by the subsystem or pathway that their identifiers have in BiGG, VMH, KEGG or MetaCyc, so a group may be only a fragment of its pathway.
The model names genes by KEGG entries, such as fsy:FsymDg_3316. These are probably homologs, not this organism's own genes.

- Carbamate + ATP ⇌ ADP + Carbamoylphosphate in the cytosol. ATP:carbamate phosphotransferase (EC 2.7.2.2), encoded by haxi:HAALTHF_04080n or fsy:FsymDg_3316 or cet:B8281_13385 or bpb:bpr_I2540 or cet:B8281_13380.
- R-CN + 2 H2O ⇌ NH3 + Carboxylic acid in the cytosol. Nitrile aminohydrolase (EC 3.5.5.1, 3.5.5.2, 3.5.5.5), encoded by lrs:PX52LOC_04805.
- Ethylnitronate + O2 + H+ + FMNH2 ⇌ H2O + FMN + Acetaldehyde + Nitrite in the cytosol. ethylnitronate:oxygen 2-oxidoreductase (nitrite-forming) (EC 1.13.12.16), encoded by abut:Ami103574_14870.
- N2 + 16 H2O + 16 ATP + 8 Reducedferredoxin ⇌ 16 ADP + 16 Phosphate + 2 NH3 + 6 H+ + 8 Oxidizedferredoxin + H2 in the cytosol. reduced ferredoxin:dinitrogen oxidoreductase (ATP-hydrolysing) (EC 1.18.6.1), encoded by hth:HTH_1136 or pdu:PDUR_13315.

Subsystem: Nitrogen metabolism